One subsystem of Path2Models BMID000000140861, a genome-scale metabolic model of Synechocystis sp. PCC 6803 substr. GT-I: 22 reactions and 21 genes.
The model assigns no subsystems; reactions are grouped by the KEGG pathway of their KEGG reaction, so a group may be only a fragment of its pathway. Arrows are two-way because the pipeline did not curate directions.

- H(+) + (6R)-5,10-methylenetetrahydrofolate + dUMP + NADPH <=> dTMP + NADP(+) + (6S)-5,6,7,8-tetrahydrofolate in the intracellular. 5,10-methylenetetrahydrofolate,NADPH:dUMP C-methyltransferase (EC 2.1.1.148), encoded by SYNGTI_0498 or MetaCyc_GJOT_504_MONOMER.
- (6R)-5,10-methylenetetrahydrofolate + dUMP <=> dTMP + dihydrofolate(2-) in the intracellular. 5,10-Methylenetetrahydrofolate:dUMP C-methyltransferase (EC 2.1.1.45), no gene assigned.
- H(+) + dihydrofolate(2-) + NADPH <=> NADP(+) + (6S)-5,6,7,8-tetrahydrofolate in the intracellular. 5,6,7,8-tetrahydrofolate:NADP+ oxidoreductase (EC 1.5.1.3), encoded by MetaCyc_GJOT_1168_MONOMER.
- H(+) + (6R)-5,10-methylenetetrahydrofolate + NADPH <=> 5-methyltetrahydrofolate(2-) + NADP(+) in the intracellular. 5-methyltetrahydrofolate:NADP+ oxidoreductase (EC 1.5.1.20, 1.7.99.5), encoded by SYNGTI_1147.
- L-methionine zwitterion + (6S)-5,6,7,8-tetrahydrofolate <=> homocysteine zwitterion + 5-methyltetrahydrofolate(2-) in the intracellular. 5-Methyltetrahydrofolate:L-homocysteine S-methyltransferase (EC 2.1.1.13, 2.1.1.14), encoded by SYNGTI_2474 or MetaCyc_GJOT_2517_MONOMER.
- H(+) + NADH(2-) + (6R)-5,10-methylenetetrahydrofolate <=> 5-methyltetrahydrofolate(2-) + NAD(+) in the intracellular. 5-methyltetrahydrofolate:NAD+ oxidoreductase (EC 1.5.1.20), encoded by SYNGTI_1147 or MetaCyc_GJOT_1161_MONOMER.
- 2 H(+) + 2 reduced ferredoxin + (6R)-5,10-methylenetetrahydrofolate <=> 2 oxidized ferredoxin + 5-methyltetrahydrofolate(2-) in the intracellular. 5-methyltetrahydrofolate:ferredoxin oxidoreductase (EC 1.5.7.1), encoded by SYNGTI_1147.
- H(+) + 5-methyltetrahydrofolate(2-) + dimethyl sulfide <=> trimethylsulfonium + (6S)-5,6,7,8-tetrahydrofolate in the intracellular. Trimethylsulfonium:tetrahydrofolate N-methyltransferase (EC 2.1.1.19), no gene assigned.
- H(+) + N(2)-formyl-N(1)-(5-phospho-D-ribosyl)glycinamide(2-) + (6S)-5,6,7,8-tetrahydrofolate <=> 10-formyltetrahydrofolate(2-) + N(1)-(5-phospho-D-ribosyl)glycinamide(1-) in the intracellular. 10-Formyltetrahydrofolate:5'-phosphoribosylglycinamide formyltransferase (EC 2.1.2.2), encoded by SYNGTI_1227 or SYNGTI_2348 or SYNGTI_3154 or MetaCyc_GJOT_2390_MONOMER.
- 10-formyltetrahydrofolate(2-) + 5-amino-1-(5-phospho-D-ribosyl)imidazole-4-carboxamide(2-) <=> 5-formamido-1-(5-phospho-D-ribosyl)imidazole-4-carboxamide(2-) + (6S)-5,6,7,8-tetrahydrofolate in the intracellular. 10-Formyltetrahydrofolate:5'-phosphoribosyl-5-amino-4-imidazolecarboxamide formyltransferase (EC 2.1.2.3), encoded by SYNGTI_3154 or SYNGTI_1227 or SYNGTI_2348 or MetaCyc_GJOT_3212_MONOMER.
- (6R)-5,10-methylenetetrahydrofolate + H2O + glycine <=> L-serine + (6S)-5,6,7,8-tetrahydrofolate in the intracellular. 5,10-Methylenetetrahydrofolate:glycine hydroxymethyltransferase (EC 2.1.2.1), encoded by SYNGTI_0549 or SYNGTI_2094 or MetaCyc_GJOT_555_MONOMER.
- NH4(+) + dihydrolipoylprotein + (6R)-5,10-methylenetetrahydrofolate <=> (6S)-5,6,7,8-tetrahydrofolate + S(8)-aminomethyldihydrolipoylprotein in the intracellular. S-aminomethyldihydrolipoylprotein:(6S)-tetrahydrofolate aminomethyltransferase (ammonia-forming) (EC 2.1.2.10), encoded by SYNGTI_2094 or SYNGTI_0549.
- H2O + 10-formyltetrahydrofolate(2-) <=> H(+) + formate + (6S)-5,6,7,8-tetrahydrofolate in the intracellular. 10-Formyltetrahydrofolate amidohydrolase (EC 3.5.1.10), encoded by SYNGTI_2305 or MetaCyc_GJOT_2346_MONOMER.
- ATP + formate + (6S)-5,6,7,8-tetrahydrofolate <=> 10-formyltetrahydrofolate(2-) + ADP + phosphate in the intracellular. Formate:tetrahydrofolate ligase (ADP-forming) (EC 3.5.4.9, 6.3.4.3), encoded by SYNGTI_1227 or SYNGTI_2348 or SYNGTI_3154 or MetaCyc_GJOT_2208_MONOMER.
- H2O + (6R)-5,10-methenyltetrahydrofolate <=> H(+) + 10-formyltetrahydrofolate(2-) in the intracellular. 5,10-Methenyltetrahydrofolate 5-hydrolase (decyclizing) (EC 3.5.4.9, 6.3.4.3), encoded by SYNGTI_2174 or MetaCyc_GJOT_2208_MONOMER.
- (6S)-5,6,7,8-tetrahydrofolate + N-formylmethionyl-tRNA(fMet) <=> 10-formyltetrahydrofolate(2-) + Met-tRNA(Met) in the intracellular. 10-Formyltetrahydrofolate:L-methionyl-tRNA N-formyltransferase (EC 2.1.2.9), encoded by SYNGTI_2337.
- H2O + N(1)-(5-phospho-D-ribosyl)glycinamide(1-) + (6R)-5,10-methenyltetrahydrofolate <=> 2 H(+) + N(2)-formyl-N(1)-(5-phospho-D-ribosyl)glycinamide(2-) + (6S)-5,6,7,8-tetrahydrofolate in the intracellular. R04326 (EC 2.1.2.2), encoded by SYNGTI_1227 or SYNGTI_2348.
- D-alanine zwitterion + (6R)-5,10-methylenetetrahydrofolate + H2O <=> 2-methylserine zwitterion + (6S)-5,6,7,8-tetrahydrofolate in the intracellular. 5,10-Methylenetetrahydrofolate:D-alanine 2-hydroxymethyltransferase (EC 2.1.2.7), encoded by SYNGTI_0549 or SYNGTI_2094.
- (6R)-5,10-methylenetetrahydrofolate + NAD(+) <=> NADH(2-) + (6R)-5,10-methenyltetrahydrofolate in the intracellular. 5,10-methylenetetrahydrofolate:NAD+ oxidoreductase (EC 1.5.1.15, 1.5.1.5), encoded by SYNGTI_2174 or MetaCyc_GJOT_2208_MONOMER.
- (6R)-5,10-methylenetetrahydrofolate + NADP(+) <=> (6R)-5,10-methenyltetrahydrofolate + NADPH in the intracellular. 5,10-methylenetetrahydrofolate:NADP+ oxidoreductase (EC 1.5.1.5), encoded by SYNGTI_2174 or MetaCyc_GJOT_2208_MONOMER.
- H(+) + ATP + 5-Formyltetrahydrofolate <=> H(+) + (6R)-5,10-methenyltetrahydrofolate + ADP + phosphate in the intracellular. 5-Formyltetrahydrofolate cyclo-ligase (ADP-forming) (EC 6.3.3.2), encoded by SYNGTI_0483.
- H2O + (6R)-5,10-methenyltetrahydrofolate <=> H(+) + 5-Formyltetrahydrofolate in the intracellular. S-Aminomethyldihydrolipoylprotein:(6S)-tetrahydrofolate aminomethyltransferase (ammonia-forming) (EC 2.1.2.10), encoded by SYNGTI_2094.

Subsystem: One carbon pool by folate